One subsystem of Lactobacillus kunkeei strain LMbo (Tjmoutinho/Lactobacillus), a genome-scale metabolic model of Apilactobacillus kunkeei: 6 reactions and 6 genes.
The model file names no subsystems; reactions are grouped by the subsystem or pathway that their identifiers have in BiGG, VMH, KEGG or MetaCyc, so a group may be only a fragment of its pathway.

reaction | equation | compartment | EC | gene rule | PMID
(S)-2-Methyl-3-oxopropanoyl-CoA:pyruvate carboxyltransferase | Pyruvate + D-methylmalonyl-CoA ⇌ Oxaloacetate + Propionyl-CoA | cytosol | 2.1.3.1 | 148814_._13_._peg_._231 | -
Malonyl-CoA:pyruvate carboxytransferase | Pyruvate + Malonyl-CoA ⇌ Acetyl-CoA + Oxaloacetate | cytosol | 2.1.3.1 | 148814_._13_._peg_._231 | -
propanoyl-CoA:phosphate propanoyltransferase | Phosphate + Propionyl-CoA ⇌ CoA + Propionyl phosphate | cytosol | 2.3.1.-, 2.3.1.222, 2.3.1.8 | 148814_._13_._peg_._427 | -
ATP:propanoate phosphotransferase | ATP + Propionate ⇌ ADP + Propionyl phosphate | cytosol | 2.7.2.1, 2.7.2.15 | 148814_._13_._peg_._572 | -
3-oxopropanoate:NADP+ oxidoreductase (CoA-malonylating) | NADP + CoA + 3-Oxopropanoate ⇌ NADPH + H+ + Malonyl-CoA | cytosol | 1.2.1.-, 1.2.1.18, 1.2.1.75 | 148814_._13_._peg_._1095 | -
2-Hydroxybutyrate:NAD+ oxidoreductase | NAD + 2-Hydroxybutyrate ⇌ NADH + H+ + 2-Oxobutyrate | cytosol | 1.1.1.27 | 148814_._13_._peg_._332 or 148814_._13_._peg_._599 | -

Genes: 148814_._13_._peg_._231, 148814_._13_._peg_._1095, 148814_._13_._peg_._427, 148814_._13_._peg_._572, 148814_._13_._peg_._332, 148814_._13_._peg_._599

Subsystem: Propanoate metabolism